Ubiquinone and other terpenoid-quinone biosynthesis - Burkholderia humptydooensis 2002721687
KEGG pathway bul00130
Organism: Burkholderia humptydooensis 2002721687 (Prokaryotes > Bacteria > Betaproteobacteria > Burkholderia)
Genes are placed on KEGG's reference pathway by orthology. The organism may not use every step.
Class: Metabolism > Metabolism of cofactors and vitamins

Ubiquinone biosynthesis, prokaryotes, chorismate (+ polyprenyl-PP) => ubiquinol (module M00117, complete in this genome):
1. Chorismate <=> 4-Hydroxybenzoate. 4-Hydroxybenzoate + Pyruvate <=> Chorismate (R01302, EC 4.1.3.40). Catalysed by chorismate lyase: BW21_2873.
2. 4-Hydroxybenzoate + all-trans-Polyprenyl diphosphate => 4-Hydroxy-3-polyprenylbenzoate. all-trans-Polyprenyl diphosphate + 4-Hydroxybenzoate <=> 4-Hydroxy-3-polyprenylbenzoate + Diphosphate (R05000, EC 2.5.1.39). Catalysed by 4-hydroxybenzoate polyprenyltransferase: ubiA (BW21_842).
3. 4-Hydroxy-3-polyprenylbenzoate => 2-Polyprenylphenol. 2-Polyprenylphenol + CO2 <=> 4-Hydroxy-3-polyprenylbenzoate (R04985, EC 4.1.1.98). Catalysed by 4-hydroxy-3-polyprenylbenzoate decarboxylase: BW21_1087; flavin prenyltransferase: BW21_573.
4. 2-Polyprenylphenol => 2-Polyprenyl-6-hydroxyphenol. 2-Polyprenylphenol + NADPH + H+ + Oxygen <=> 2-Polyprenyl-6-hydroxyphenol + NADP+ + H2O (R08768, EC 1.14.13.240). Catalysed by 2-polyprenylphenol 6-hydroxylase: BW21_607.
5. 2-Polyprenyl-6-hydroxyphenol => 2-Polyprenyl-6-methoxyphenol. 2-Polyprenyl-6-hydroxyphenol + S-Adenosyl-L-methionine <=> 2-Polyprenyl-6-methoxyphenol + S-Adenosyl-L-homocysteine (R08769, EC 2.1.1.222). Catalysed by 2-polyprenyl-6-hydroxyphenyl methylase / 3-demethylubiquinone-9 3-methyltransferase: ubiG (BW21_1231).
6. 2-Polyprenyl-6-methoxyphenol => 2-Methoxy-6-all-trans-polyprenyl-1,4-benzoquinol. 2-Polyprenyl-6-methoxyphenol + Oxygen <=> 2-Methoxy-6-all-trans-polyprenyl-1,4-benzoquinol + H2O (R12658, EC 1.14.13.-). Catalysed by 2-octaprenyl-6-methoxyphenol hydroxylase: BW21_808.
7. 2-Methoxy-6-all-trans-polyprenyl-1,4-benzoquinol => 5-Methoxy-2-methyl-3-(all-trans-polyprenyl)benzene-1,4-diol. S-Adenosyl-L-methionine + 2-Methoxy-6-all-trans-polyprenyl-1,4-benzoquinol <=> S-Adenosyl-L-homocysteine + 5-Methoxy-2-methyl-3-(all-trans-polyprenyl)benzene-1,4-diol (R09737, EC 2.1.1.201). Catalysed by demethylmenaquinone methyltransferase / 2-methoxy-6-polyprenyl-1,4-benzoquinol methylase: BW21_3300.
8. 5-Methoxy-2-methyl-3-(all-trans-polyprenyl)benzene-1,4-diol => 3-Demethylubiquinol. 5-Methoxy-2-methyl-3-(all-trans-polyprenyl)benzene-1,4-diol + Reduced acceptor + Oxygen <=> 3-Demethylubiquinol + Acceptor + H2O (R12067, EC 1.14.99.60). Catalysed by 3-demethoxyubiquinol 3-hydroxylase: BW21_639.
9. 3-Demethylubiquinol => Ubiquinol. S-Adenosyl-L-methionine + 3-Demethylubiquinol <=> S-Adenosyl-L-homocysteine + Ubiquinol (R12657, EC 2.1.1.64). Catalysed by 2-polyprenyl-6-hydroxyphenyl methylase / 3-demethylubiquinone-9 3-methyltransferase: ubiG.

Ubiquinone biosynthesis, O2-independent, prokaryotes, chorismate (+ polyprenyl-PP) => ubiquinol (module M00989, complete in this genome):
1. Chorismate <=> 4-Hydroxybenzoate. Reaction R01302 (BW21_2873), as in step 1 of module M00117.
2. 4-Hydroxybenzoate + all-trans-Polyprenyl diphosphate => 4-Hydroxy-3-polyprenylbenzoate. Reaction R05000 (ubiA), as in step 2 of module M00117.
3. 4-Hydroxy-3-polyprenylbenzoate => 2-Polyprenylphenol. Reaction R04985 (BW21_1087, BW21_573), as in step 3 of module M00117.
4. 2-Polyprenylphenol => 2-Polyprenyl-6-hydroxyphenol. 2-Polyprenylphenol + Prephenate + Acceptor <=> 2-Polyprenyl-6-hydroxyphenol + Phenylpyruvate + CO2 + Reduced acceptor (R13439, EC 1.97.1.15). Catalysed by 2-(all-trans-polyprenyl)phenol 6-hydroxylase (prephenate) UbiU: BW21_1421; 2-(all-trans-polyprenyl)phenol 6-hydroxylase (prephenate) UbiV: BW21_1422.
5. 2-Polyprenyl-6-hydroxyphenol => 2-Polyprenyl-6-methoxyphenol. Reaction R08769 (ubiG), as in step 5 of module M00117.
6. 2-Polyprenyl-6-methoxyphenol => 2-Methoxy-6-all-trans-polyprenyl-1,4-benzoquinol. 2-Polyprenyl-6-methoxyphenol + Prephenate + Acceptor <=> 2-Methoxy-6-all-trans-polyprenyl-1,4-benzoquinol + Phenylpyruvate + CO2 + Reduced acceptor (R13440, EC 1.97.1.15). Catalysed by 2-(all-trans-polyprenyl)phenol 6-hydroxylase (prephenate) UbiU: BW21_1421; 2-(all-trans-polyprenyl)phenol 6-hydroxylase (prephenate) UbiV: BW21_1422.
7. 2-Methoxy-6-all-trans-polyprenyl-1,4-benzoquinol => 5-Methoxy-2-methyl-3-(all-trans-polyprenyl)benzene-1,4-diol. Reaction R09737 (BW21_3300), as in step 7 of module M00117.
8. 5-Methoxy-2-methyl-3-(all-trans-polyprenyl)benzene-1,4-diol => 3-Demethylubiquinol. 5-Methoxy-2-methyl-3-(all-trans-polyprenyl)benzene-1,4-diol + Prephenate + Acceptor <=> 3-Demethylubiquinol + Phenylpyruvate + CO2 + Reduced acceptor (R13441, EC 1.97.1.15). Catalysed by 2-(all-trans-polyprenyl)phenol 6-hydroxylase (prephenate) UbiU: BW21_1421; 2-(all-trans-polyprenyl)phenol 6-hydroxylase (prephenate) UbiV: BW21_1422.
9. 3-Demethylubiquinol => Ubiquinol. Reaction R12657 (ubiG), as in step 9 of module M00117.

Further reactions:
- Demethylmenaquinol => Menaquinol. Demethylmenaquinol + S-Adenosyl-L-methionine <=> Menaquinol + S-Adenosyl-L-homocysteine (R09736, EC 2.1.1.163). Catalysed by demethylmenaquinone methyltransferase / 2-methoxy-6-polyprenyl-1,4-benzoquinol methylase: BW21_3300.
- Phylloquinone => Phylloquinol. Phylloquinone + NADH + H+ <=> Phylloquinol + NAD+ (R03816, EC 1.6.5.2). Catalysed by NAD(P)H dehydrogenase (quinone): BW21_4132; NAD(P)H dehydrogenase (quinone): wrbA (BW21_2327), BW21_387.
- Links 2-Polyprenyl-3-methyl-6-methoxy-1,4-benzoquinone and 2-Polyprenyl-3-methyl-5-hydroxy-6-methoxy-1,4-benzoquinone. 2-Polyprenyl-3-methyl-6-methoxy-1,4-benzoquinone + Reduced acceptor + Oxygen <=> 2-Polyprenyl-3-methyl-5-hydroxy-6-methoxy-1,4-benzoquinone + Acceptor + H2O (R08775, EC 1.14.13.-). Catalysed by 3-demethoxyubiquinol 3-hydroxylase: BW21_639.
- Menaquinone => Menaquinol. Menaquinone + H+ + NADH <=> Menaquinol + NAD+ (R02964, EC 1.6.5.2). Catalysed by NAD(P)H dehydrogenase (quinone): BW21_4132; NAD(P)H dehydrogenase (quinone): wrbA, BW21_387.
- 3-(4-Hydroxyphenyl)pyruvate => Homogentisate. 3-(4-Hydroxyphenyl)pyruvate + Oxygen <=> Homogentisate + CO2 (R02521, EC 1.13.11.27). Catalysed by 4-hydroxyphenylpyruvate dioxygenase: hppD (BW21_393), BW21_5676.
- 2-Polyprenyl-6-methoxyphenol + Oxygen <=> 2-Polyprenyl-6-methoxy-1,4-benzoquinone + H2O (R08773, EC 1.14.13.-). Catalysed by 2-octaprenyl-6-methoxyphenol hydroxylase: BW21_808.
- 2-Polyprenyl-6-methoxy-1,4-benzoquinone + S-Adenosyl-L-methionine <=> 2-Polyprenyl-3-methyl-6-methoxy-1,4-benzoquinone + S-Adenosyl-L-homocysteine (R08774). Catalysed by demethylmenaquinone methyltransferase / 2-methoxy-6-polyprenyl-1,4-benzoquinol methylase: BW21_3300.

Other genes on the map:
- BW21_1423: SCP-2 sterol transfer family protein [K24843]

Modules complete in this genome:
- Ubiquinone biosynthesis, prokaryotes, chorismate (+ polyprenyl-PP) => ubiquinol (M00117)
- Ubiquinone biosynthesis, O2-independent, prokaryotes, chorismate (+ polyprenyl-PP) => ubiquinol (M00989)
